Staphylococcus aureus subsp. aureus MSSA476 SEED model (ModelSEED/ProjectNotebooks): Glycerol and Glycerol-3-phosphate Uptake and Utilization
Organism: Staphylococcus aureus subsp. aureus MSSA476
6 reactions and 5 genes.

1. ATP:glycerol 3-phosphotransferase, EC 2.7.1.30
   ATP + Glycerol ⇌ ADP + Glycerol-3-phosphate  (cytosol)
   Genes: peg.1227

2. sn-Glycero-3-phosphoethanolamine glycerophosphohydrolase, EC 3.1.4.2
   H2O + Glycerophosphoethanolamine ⇌ Glycerol-3-phosphate + Aminoethanol  (cytosol)
   Genes: (peg.823) or (peg.193)

3. sn-Glycerol-3-phosphate:NAD+ 2-oxidoreductase, EC 1.1.1.8
   NAD + Glycerol-3-phosphate ⇌ NADH + H+ + Glycerone-phosphate  (cytosol)
   Genes: peg.1401

4. sn-Glycerol-3-phosphate:(acceptor) 2-oxidoreductase, EC 1.1.99.5
   FAD + Glycerol-3-phosphate ⇌ Glycerone-phosphate + FADH2  (cytosol)
   Genes: peg.1228

5. sn-Glycerol-3-phosphate:NADP+ 2-oxidoreductase, EC 1.1.1.94
   NADP + Glycerol-3-phosphate ⇌ NADPH + H+ + Glycerone-phosphate  (cytosol)
   Genes: peg.1401

6. sn-Glycero-3-phosphocholine glycerophosphohydrolase, EC 3.1.4.2
   H2O + Glycerophosphocholine ⇌ Glycerol-3-phosphate + Choline  (cytosol)
   Genes: (peg.823) or (peg.193)

Genes: peg.1227, peg.823, peg.193, peg.1401, peg.1228